zebraGEM2_model (sysbiolux/IDARE-QuickStart): Fatty acid elongation in mitochondria
Organism: an organism or community that the file does not name
9 reactions and 7 genes.
The model file names no subsystems; reactions are grouped by the subsystem or pathway that their identifiers have in BiGG, VMH, KEGG or MetaCyc, so a group may be only a fragment of its pathway.

reaction | equation | compartment | EC | gene rule | PMID
ACOAR3m: trans-Oct-2-enoyl-CoA reductase [mitochondrial inner membrane] | NADP+ + Octanoyl-CoA (n-C8:0CoA) -> H+ + NADPH + Trans-Oct-2-enoyl-CoA | mitochondrial matrix | 1.3.1.38, 1.3.1.8 | mecr | -
ECOAH3m: (S)-Hydroxyoctanoyl-CoA hydro-lyase [mitochondria] | (S)-3-Hydroxyoctanoyl-CoA <-> H2O + Trans-Oct-2-enoyl-CoA | mitochondrial matrix | 4.2.1.17, 4.2.1.74 | echs1 or zgc:101569 or (hadhaa and hadhab) | -
ACOAR6m: trans-Tetradec-2-enoyl-CoA reductase [mitochondrial inner membrane] | NADP+ [mitochondrial matrix] + Tetradecanoyl-CoA (n-C14:0CoA) [membrane] -> H+ [mitochondrial matrix] + NADPH [mitochondrial matrix] + Trans-Tetradec-2-enoyl-CoA [membrane] | several | 1.3.1.38, 1.3.1.8 | mecr | -
ECOAH6m: (S)-3-Hydroxytetradecanoyl-CoA hydro-lyase [mitochondria] | (S)-3-Hydroxytetradecanoyl-CoA [mitochondrial matrix] <-> H2O [mitochondrial matrix] + Trans-Tetradec-2-enoyl-CoA [membrane] | several | 4.2.1.17, 4.2.1.74 | echs1 or zgc:101569 or (hadhaa and hadhab) | -
HACD7m: (S)-3-Hydroxyhexadecanoyl-CoA:NAD+ oxidoreductase [mitochondria] | (S)-3-Hydroxyhexadecanoyl-CoA + NAD+ <-> 3-Oxohexadecanoyl-CoA + H+ + NADH | mitochondrial matrix | 1.1.1.211, 1.1.1.35 | hadh or hsd17b10 or (hadhaa and hadhab) | -
ECOAH7m: (S)-3-Hydroxyhexadecanoyl-CoA hydro-lyase [mitochondria] | (S)-3-Hydroxyhexadecanoyl-CoA <-> H2O + Trans-Hexadec-2-enoyl-CoA | mitochondrial matrix | 4.2.1.17, 4.2.1.74 | echs1 or zgc:101569 or (hadhaa and hadhab) | -
HACD3m: (S)-hydroxyoctanoyl-CoA:NAD+ oxidoreductase [mitochondria] | (S)-3-Hydroxyoctanoyl-CoA + NAD+ <-> 3-Oxooctanoyl-CoA + H+ + NADH | mitochondrial matrix | 1.1.1.211, 1.1.1.35 | hadh or hsd17b10 or (hadhaa and hadhab) | -
HACD2m: (S)-hydroxyhexanoyl-CoA:NAD+ oxidoreductase [mitochondria] | (S)-3-Hydroxyhexanoyl-CoA + NAD+ <-> 3-Oxohexanoyl-CoA + H+ + NADH | mitochondrial matrix | 1.1.1.211, 1.1.1.35 | hadh or hsd17b10 or (hadhaa and hadhab) | -
ECOAH2m: (S)-Hydroxyhexanoyl-CoA hydro-lyase [mitochondria] | (S)-3-Hydroxyhexanoyl-CoA <-> H2O + Trans-Hex-2-enoyl-CoA | mitochondrial matrix | 4.2.1.17, 4.2.1.74 | echs1 or zgc:101569 or (hadhaa and hadhab) | -